AGORA2 Streptococcus pneumoniae TIGR4: Urea cycle
Organism: Streptococcus pneumoniae TIGR4
3 reactions and 2 genes.

1. L-Glutamate 5-Semialdehyde Dehydratase (Spontaneous) (G5SADs)
   L-Glutamate 5-semialdehyde => 1-Pyrroline-5-carboxylate + H2O + H+  (cytosol)

2. ornithine carbamoyltransferase (OCBT), EC 2.1.3.3
   Carbamoyl phosphate + Ornithine <=> L-citrulline + H+ + phosphate  (cytosol)
   Genes: 170187.11.2241_21.peg

3. Spermidine Synthase (SPMS), EC 2.5.1.16
   S-Adenosylmethioninamine + Putrescine => 5-Methylthioadenosine + H+ + Spermidine  (cytosol)
   Genes: SP_RS04540